Cardiolipin Biosynthesis CL(i-12:0/i-19:0/i-15:0/a-15:0)[rac] (SMP0524936)

Organism: Mus musculus
Category: Metabolite Pathway / Metabolic

Description:
Cardiolipin (CL) is an important component of the inner mitochondrial membrane where it constitutes about 20% of the total lipid composition. It is essential for the optimal function of numerous enzymes that are involved in mitochondrial energy metabolism (Wikipedia). Cardiolipin biosynthesis occurs mainly in the mitochondria, but there also exists an alternative synthesis route for CDP-diacylglycerol that takes place in the endoplasmic reticulum. This second route may supplement this pathway. All membrane-localized enzymes are coloured dark green in the image. First, dihydroxyacetone phosphate (or glycerone phosphate) from glycolysis is used by the cytosolic enzyme glycerol-3-phosphate dehydrogenase [NAD(+)] to synthesize sn-glycerol 3-phosphate. Second, the mitochondrial outer membrane enzyme glycerol-3-phosphate acyltransferase esterifies an acyl-group to the sn-1 position of sn-glycerol 3-phosphate to form 1-acyl-sn-glycerol 3-phosphate (lysophosphatidic acid or LPA). Third, the enzyme 1-acyl-sn-glycerol-3-phosphate acyltransferase converts LPA into phosphatidic acid (PA or 1,2-diacyl-sn-glycerol 3-phosphate) by esterifying an acyl-group to the sn-2 position of the glycerol backbone. PA is then transferred to the inner mitochondrial membrane to continue cardiolipin synthesis. Fourth, magnesium-dependent phosphatidate cytidylyltransferase catalyzes the conversion of PA into CDP-diacylglycerol. Fifth, CDP-diacylglycerol--glycerol-3-phosphate 3-phosphatidyltransferase synthesizes phosphatidylglycerophosphate (PGP). Sixth, phosphatidylglycerophosphatase and protein-tyrosine phosphatase dephosphorylates PGP to form phosphatidylglycerol (PG). Last, cardiolipin synthase catalyzes the synthesis of cardiolipin by transferring a phosphatidyl group from a second CDP-diacylglycerol to PG. It requires a divalent metal cation cofactor.

Reactions among these elements:
1. Dihydroxyacetone phosphate + NADH => Glycerol 3-phosphate + NAD; enzyme: Glycerol-3-phosphate dehydrogenase [NAD(+)], cytoplasmic (Gpd1)
2. Isododecanoyl-CoA + Glycerol 3-phosphate => Coenzyme A + LysoPA(i-12:0/0:0); enzyme: Glycerol-3-phosphate acyltransferase
3. LysoPA(i-12:0/0:0) + Isononadecanoyl-CoA => PA(i-12:0/i-19:0) + Coenzyme A; enzyme: 1-Acyl-sn-glycerol-3-phosphate acyltransferase epsilon
4. Cytidine triphosphate + PA(i-12:0/i-19:0) => Pyrophosphate + CDP-DG(i-12:0/i-19:0); enzyme: Phosphatidate cytidylyltransferase 2
5. CDP-DG(i-12:0/i-19:0) + Glycerol 3-phosphate => PGP(i-12:0/i-19:0) + Cytidine monophosphate; enzyme: CDP-diacylglycerol--glycerol-3-phosphate 3-phosphatidyltransferase, mitochondrial

Proteins:
Glycerol-3-phosphate dehydrogenase [NAD(+)], cytoplasmic (Gpd1, P13707); Glycerol-3-phosphate dehydrogenase [NAD(+)], cytoplasmic (Gpd1, Q5DTS5); 1-Acyl-sn-glycerol-3-phosphate acyltransferase epsilon (Agpat5, Q9D1E8); 1-acyl-sn-glycerol-3-phosphate acyltransferase epsilon (Agpat5, Q8CGN6); Phosphatidate cytidylyltransferase 2 (Cds2, Q99L43); Phosphatidate cytidylyltransferase 2 (Cds2, Q6NSU1); CDP-diacylglycerol--glycerol-3-phosphate 3-phosphatidyltransferase, mitochondrial (Pgs1, Q8BHF7); CDP-diacylglycerol--glycerol-3-phosphate 3-phosphatidyltransferase, mitochondrial (Pgs1, Q8R4R7); Phosphatidylglycerophosphatase and protein-tyrosine phosphatase 1 (Ptpmt1, Q66GT5); Phosphatidylglycerophosphatase and protein-tyrosine phosphatase 1 (Ptpmt1, Q9D622); Glycerol-3-phosphate acyltransferase; Cardiolipin synthase

Genes in the diagram:
Gpam, Crls1

Metabolites:
CDP-DG(i-12:0/i-19:0); CDP-DG(i-15:0/a-15:0); Coenzyme A; Cytidine monophosphate; Cytidine triphosphate; Dihydroxyacetone phosphate; Glycerol 3-phosphate; Hydrogen Ion; Isododecanoyl-CoA; Isononadecanoyl-CoA; LysoPA(i-12:0/0:0); NAD; NADH; PA(i-12:0/i-19:0); PG(16:0/16:0); PGP(i-12:0/i-19:0); Phosphate; Pyrophosphate; Water

References:
PMID 3027100, PMID 3755721, PMID 3015943, PMID 1721057, PMID 16682971, PMID 16141072